heterolactic fermentation in an organism or community that the file does not name
Subsystem of output_orthofinder_from_IAI1 (PaulineGHG/aucomana), a genome-scale metabolic model of an organism or community that the file does not name. It holds 15 reactions and 34 genes.

1. putative enolase/dehydratase (2PGADEHYDRAT-RXN)
   2-phospho-D-glycerate <=> H2O + phosphoenolpyruvate  (cytosol)
   Genes: (UTI89_C4552) or (UTI89_C3148) or (UTI89_C1768)

2. pyruvate kinase I (PEPDEPHOS-RXN)
   phosphoenolpyruvate + ADP + H+ => pyruvate + ATP  (cytosol)
   Genes: (UTI89_C1868) or (UTI89_C2058)

3. fermentative D-lactate dehydrogenase, NAD-dependent (DLACTDEHYDROGNAD-RXN)
   (R)-lactate + NAD+ <=> pyruvate + NADH + H+  (cytosol)
   Genes: (UTI89_C1623) or (UTI89_C2407)

4. alcohol dehydrogenase, 1-propanol preferring (ALCOHOL-DEHYDROG-RXN)
   ethanol + NAD+ <=> acetaldehyde + NADH + H+  (cytosol)
   Genes: (UTI89_C4131 and UTI89_C4965) or (UTI89_C2777) or (UTI89_C0376) or (UTI89_C1438 and UTI89_C4967) or (UTI89_C1696)

5. putative aldehyde dehydrogenase, ethanolamine utilization protein (ACETALD-DEHYDROG-RXN)
   acetaldehyde + coenzyme A + NAD+ <=> acetyl-CoA + NADH + H+  (cytosol)
   Genes: (UTI89_C2779) or (UTI89_C1438 and UTI89_C4967)

6. phosphate acetyltransferase (PHOSACETYLTRANS-RXN)
   phosphate + acetyl-CoA <=> acetyl phosphate + coenzyme A  (cytosol)
   Genes: (UTI89_C2581) or (UTI89_C2787) or (UTI89_C2782)

7. Fructokinase (FRUCTOKINASE-RXN)
   β-D-fructofuranose + ATP => H+ + β-D-fructofuranose 6-phosphate + ADP  (cytosol)
   Genes: (UTI89_C0415 and UTI89_C4202) or (UTI89_C3698 and UTI89_C3691)

8. glucosephosphate isomerase (PGLUCISOM-RXN)
   D-glucopyranose 6-phosphate <=> β-D-fructofuranose 6-phosphate  (cytosol)
   Genes: UTI89_C4593

9. glyceraldehyde-3-phosphate dehydrogenase C (GAPOXNPHOSPHN-RXN)
   D-glyceraldehyde 3-phosphate + phosphate + NAD+ <=> H+ + 3-phospho-D-glyceroyl phosphate + NADH  (cytosol)
   Genes: (UTI89_C1975) or (UTI89_C1638)

10. phosphoglycerate kinase (PHOSGLYPHOS-RXN)
   3-phospho-D-glycerate + ATP <=> 3-phospho-D-glyceroyl phosphate + ADP  (cytosol)
   Genes: UTI89_C3309

11. glucokinase (GLUCOKIN-RXN)
   D-glucopyranose + ATP => D-glucopyranose 6-phosphate + ADP + H+  (cytosol)
   Genes: UTI89_C2720

12. glucose-6-phosphate dehydrogenase (GLU6PDEHYDROG-RXN)
   D-glucopyranose 6-phosphate + NADP+ => 6-phospho D-glucono-1,5-lactone + NADPH + H+  (cytosol)
   Genes: UTI89_C2055

13. 6-phosphogluconolactonase (6PGLUCONOLACT-RXN)
   6-phospho D-glucono-1,5-lactone + H2O => H+ + D-gluconate 6-phosphate  (cytosol)
   Genes: (UTI89_C0765) or (UTI89_C4269)

14. D-ribulose-5-phosphate 3-epimerase (RIBULP3EPIM-RXN)
   D-ribulose 5-phosphate <=> D-xylulose 5-phosphate  (cytosol)
   Genes: UTI89_C4681 and UTI89_C3884

15. phosphoglyceromutase 1 (RXN-15513)
   2-phospho-D-glycerate <=> 3-phospho-D-glycerate  (cytosol)
   Genes: (UTI89_C0752) or (UTI89_C4157)